One subsystem of KBase model GCF_000023865.1, a genome-scale metabolic model of Saccharomonospora viridis DSM 43017: 24 reactions and 39 genes.
The model file names no subsystems; reactions are grouped by the subsystem or pathway that their identifiers have in BiGG, VMH, KEGG or MetaCyc, so a group may be only a fragment of its pathway.

reaction | equation | compartment | EC | gene rule | PMID
ATP:L-aspartate 4-phosphotransferase | ATP + L-Aspartate <=> ADP + 4-Phospho-L-aspartate | cytosol | 2.7.2.4 | SVIR_RS17815 | -
L-Aspartate-4-semialdehyde:NADP+ oxidoreductase (phosphorylating) | NADPH + H+ + 4-Phospho-L-aspartate => NADP + Phosphate + L-Aspartate4-semialdehyde | cytosol | 1.2.1.11 | SVIR_RS17810 | -
L-Homoserine:NAD+ oxidoreductase | NAD + L-Homoserine <=> NADH + H+ + L-Aspartate4-semialdehyde | cytosol | 1.1.1.3 | SVIR_RS14640 | -
L-Homoserine:NADP+ oxidoreductase | NADP + L-Homoserine <=> NADPH + H+ + L-Aspartate4-semialdehyde | cytosol | 1.1.1.3 | SVIR_RS14640 | -
ATP:(R)-glycerate 3-phosphotransferase | ATP + Glycerate <=> ADP + H+ + 3-Phosphoglycerate | cytosol | 2.7.1.31 | SVIR_RS06325 | -
3-Phospho-D-glycerate:NAD+ 2-oxidoreductase | NAD + 3-Phosphoglycerate <=> NADH + H+ + 3-Phosphonooxypyruvate | cytosol | 1.1.1.95 | SVIR_RS14720 and SVIR_RS04270 and SVIR_RS06330 and SVIR_RS15695 and SVIR_RS04335 and SVIR_RS07455 | -
3-Phosphoserine:2-oxoglutarate aminotransferase | 2-Oxoglutarate + phosphoserine <=> L-Glutamate + 3-Phosphonooxypyruvate | cytosol | 2.6.1.52 | SVIR_RS16575 | -
Sarcosine:oxygen oxidoreductase (demethylating) | H2O + O2 + Sarcosine => H2O2 + Glycine + Formaldehyde | cytosol | 1.5.3.1 | SVIR_RS09170 and SVIR_RS09180 | -
5,10-Methylenetetrahydrofolate:glycine hydroxymethyltransferase | H2O + Glycine + 5-10-Methylenetetrahydrofolate <=> L-Serine + Tetrahydrofolate | cytosol | 2.1.2.1 | SVIR_RS06520 and SVIR_RS09165 | -
L-serine ammonia-lyase | L-Serine => NH3 + Pyruvate | cytosol | 4.2.1.13, 4.3.1.17, 4.3.1.19 | SVIR_RS09200 | -
L-serine hydro-lyase [adding 1-C-(indol-3-yl)glycerol 3-phosphate; L-tryptophan and glyceraldehyde-3-phosphate-forming] | L-Serine + Indoleglycerol phosphate => H2O + L-Tryptophan + Glyceraldehyde3-phosphate | cytosol | 4.2.1.20 | SVIR_RS13715 and SVIR_RS13720 | -
S-aminomethyldihydrolipoylprotein:(6S)-tetrahydrofolate aminomethyltransferase (ammonia-forming) | Tetrahydrofolate + S-Aminomethyldihydrolipoylprotein => NH3 + 5-10-Methylenetetrahydrofolate + Dihydrolipolprotein | cytosol | 2.1.2.10 | SVIR_RS06515 and SVIR_RS06510 | -
dihydrolipoylprotein:NAD+ oxidoreductase | NAD + Dihydrolipolprotein <=> NADH + H+ + Lipoylprotein | cytosol | 1.8.1.4 | (SVIR_RS02815 and SVIR_RS05370) or (SVIR_RS06505 and SVIR_RS06515) or SVIR_RS06515 | -
glycine:lipoylprotein oxidoreductase (decarboxylating and acceptor-aminomethylating) | Glycine + H+ + Lipoylprotein => CO2 + S-Aminomethyldihydrolipoylprotein | cytosol | 1.4.4.2 | SVIR_RS06505 | -
glycine:oxygen oxidoreductase (deaminating) | H2O + O2 + Glycine => NH3 + H2O2 + Glyoxalate | cytosol | 1.4.3.19, 1.4.3.2, 1.4.3.3 | SVIR_RS16970 | -
L-threonine acetaldehyde-lyase (glycine-forming) | L-Threonine <=> Glycine + Acetaldehyde | cytosol | 4.1.2.5 | SVIR_RS18660 | -
ATP:L-homoserine O-phosphotransferase | ATP + L-Homoserine <=> ADP + H+ + O-Phospho-L-homoserine | cytosol | 2.7.1.39 | SVIR_RS14630 | -
O-phospho-L-homoserine phosphate-lyase (adding water;L-threonine-forming) | H2O + O-Phospho-L-homoserine => Phosphate + L-Threonine | cytosol | 4.2.3.1, 4.2.99.2 | SVIR_RS06155 and SVIR_RS14635 | -
L-threonine ammonia-lyase (2-oxobutanoate-forming) | L-Threonine => NH3 + 2-Oxobutyrate | cytosol | 4.3.1.19 | (SVIR_RS15570 and SVIR_RS05355) or SVIR_RS11395 | -
O-phospho-L-serine phosphohydrolase | H2O + phosphoserine => Phosphate + L-Serine | cytosol | 3.1.3.3 | SVIR_RS15640 or (SVIR_RS17600 and SVIR_RS01375 and SVIR_RS14310) | -
L-cystathionine cysteine-lyase (deaminating; 2-oxobutanoate-forming) | H2O + Cystathionine => NH3 + L-Cysteine + 2-Oxobutyrate | cytosol | 4.4.1.1 | SVIR_RS15580 | -
choline dehydrogenase | NAD + Choline <=> NADH + H+ + Betaine aldehyde | cytosol | 1.1.1.1 | SVIR_RS15495 | -
p-cumic alcohol:NAD+ oxidoreductase | H2O + NAD + Betaine aldehyde => NADH + 2 H+ + BET | cytosol | 1.2.1.8 | SVIR_RS15500 and SVIR_RS11350 | -
p-Cumic alcohol:NADP+ oxidoreductase | H2O + NADP + Betaine aldehyde => NADPH + 2 H+ + BET | cytosol | 1.2.1.8 | SVIR_RS15500 and SVIR_RS11350 | -

Subsystem: Glycine, serine and threonine metabolism